One subsystem of AGORA2 Staphylococcus aureus A10102, a genome-scale metabolic model of Staphylococcus aureus A10102, version 2.01: 67 reactions and 30 genes.

reaction | equation | compartment | EC | gene rule | PMID
2,3-Cyclic UMP 3-nucleotidohydrolase | 2,3-cyclic UMP(1-) + H2O → 3-UMP(2-) + H+ | cytosol | 3.1.4.16 | SAQG_RS05590 or SAQG_RS09790 | -
2,3-Cyclic CMP 3-nucleotidohydrolase | 2,3-Cyclic CMP + H2O → 3-cmp + H+ | cytosol | 3.1.4.16 | SAQG_RS09790 or SAQG_RS05590 | -
2,3-Cyclic AMP 3-nucleotidohydrolase | 2,3-Cyclic AMP + H2O → 3-AMP(2-) + H+ | cytosol | 3.1.4.16 | SAQG_RS05590 or SAQG_RS09790 | -
2,3-Cyclic GMP 3-nucleotidohydrolase | 2,3-Cyclic GMP + H2O → 3-GMP + H+ | cytosol | 3.1.4.16 | SAQG_RS09790 or SAQG_RS05590 | -
Adenylate Kinase | AMP + ATP ⇌ 2 ADP | cytosol | 2.7.4.3 | 553601.3.452_17.peg | -
adenylate kinase (Inorganic triphosphate) | AMP + triphosphate(5-) ⇌ ADP + Diphosphate | cytosol | 2.7.4.3 | SAQG_RS07720 | -
Adentylate Kinase (GTP) | AMP + GTP ⇌ ADP + GDP | cytosol | 2.7.4.10, 2.7.4.4 | 553601.3.452_17.peg | -
Adenylate Cyclase | ATP → 3,5-cyclic AMP(1-) + Diphosphate | cytosol | 4.6.1.1 | SAQG_RS09690 or SAQG_RS09690 | -
ADPribose Diphosphatase | ADPribose + H2O → AMP + 2 H+ + alpha-D-Ribose 5-phosphate | cytosol | 3.6.1.13 | SAQG_RS16830 | -
3, 5-Bisphosphate Nucleotidase | H2O + adenosine 3,5-bismonophosphate(4-) → AMP + phosphate | cytosol | 3.1.3.7, 3.1.3.97 | - | -
ATPcytidine 5-Phosphotransferase | ATP + Cytidine → ADP + CMP + H+ | cytosol | 2.7.1.213, 2.7.1.48 | SAQG_RS13940 | -
cytidine kinase (GTP) | Cytidine + GTP → CMP + GDP + H+ | cytosol | 2.7.1.213, 2.7.1.48 | SAQG_RS13940 | -
Cytidylate Kinase (CMP) | ATP + CMP ⇌ ADP + CDP | cytosol | 2.7.4.14, 2.7.4.25 | SAQG_RS12980 | -
adenylate kinase (CTP) | AMP + CTP ⇌ ADP + CDP | cytosol | - | 553601.3.452_17.peg | -
Nucleoside-Diphosphate Kinase (ATP:CDP) | ATP + CDP ⇌ ADP + CTP | cytosol | 2.7.4.6 | SAQG_RS12930 | -
ribonucleoside-triphosphate reductase (CTP) | CTP + Reduced thioredoxin → dCTP + H2O + Oxidized thioredoxin | cytosol | 1.17.4.2 | SAQG_RS09255 | -
adenylate kinase (dCTP) | AMP + dCTP ⇌ ADP + dCDP | cytosol | - | 553601.3.452_17.peg | -
Cytidylate Kinase (dCMP) | ATP + dCMP ⇌ ADP + dCDP | cytosol | 2.7.4.13, 2.7.4.14, 2.7.4.25 | SAQG_RS12980 | -
Nucleoside-Diphosphate Kinase (ATP:dCDP) | ATP + dCDP ⇌ ADP + dCTP | cytosol | 2.7.4.6 | SAQG_RS12930 | -
Ribonucleoside-Diphosphate Reductase (CDP) | CDP + Reduced thioredoxin → dCDP + H2O + Oxidized thioredoxin | cytosol | 1.17.4.1 | SAQG_RS07070 and SAQG_RS07080 and SAQG_RS07075 | -
Deoxyuridine Kinase (ATP:Deoxyuridine) | ATP + Deoxyuridine → ADP + dUMP + H+ | cytosol | 2.7.1.145, 2.7.1.21 | SAQG_RS17165 | -
Thymidylate Synthase | dUMP + 5,10-Methylenetetrahydrofolate → 7,8-Dihydrofolate + dTMP | cytosol | 2.1.1.45 | 553601.3.1481_20.peg | -
DTMP Kinase | ATP + dTMP → ADP + dTDP | cytosol | 2.7.4.12, 2.7.4.13, 2.7.4.9 | SAQG_RS0105180 | -
adenylate kinase (dTTP) | AMP + dTTP ⇌ ADP + dTDP | cytosol | - | 553601.3.452_17.peg | -
Nucleoside-Diphosphate Kinase (ATP:dTDP) | ATP + dTDP ⇌ ADP + dTTP | cytosol | 2.7.4.6 | SAQG_RS12930 | -
Deoxyuridine Phosphorylase | Deoxyuridine + phosphate ⇌ 2-Deoxy-D-ribose 1-phosphate + uracil | cytosol | 2.4.2.1, 2.4.2.2, 2.4.2.3, 2.4.2.4 | (SAQG_RS17730 or SAQG_RS14505) or SAQG_RS17250 | -
Inosine hydrolase | H2O + Inosine → Hypoxanthine + D-ribose | cytosol | 3.2.2.8 | SAQG_RS06070 | -
Nucleoside-Diphosphate Kinase (ATP:GDP) | ATP + GDP ⇌ ADP + GTP | cytosol | 2.7.4.6 | SAQG_RS12930 | -
Nucleoside-Diphosphate Kinase (ATP:UDP) | ATP + UDP ⇌ ADP + UTP | cytosol | 2.7.4.6 | 553601.3.1524_16.peg | -
CTP Synthase (NH3) | ATP + Ammonium + UTP → ADP + CTP + 2 H+ + phosphate | cytosol | 6.3.4.2 | SAQG_RS17205 | -
UTPcytidine 5-phosphotransferase | Cytidine + UTP → CMP + H+ + UDP | cytosol | 2.7.1.48 | SAQG_RS13940 | -
ribonucleoside-triphosphate reductase (UTP) | Reduced thioredoxin + UTP → dUTP + H2O + Oxidized thioredoxin | cytosol | 1.17.4.2 | SAQG_RS09255 | -
adenylate kinase (dUTP) | AMP + dUTP ⇌ ADP + dUDP | cytosol | - | 553601.3.452_17.peg | -
Nucleoside-Diphosphate Kinase (ATP:dUDP) | ATP + dUDP ⇌ ADP + dUTP | cytosol | 2.7.4.6 | SAQG_RS12930 | -
Uridine triphosphate:AMP phosphotransferase | AMP + UTP ⇌ ADP + UDP | cytosol | 2.7.4.10 | 553601.3.452_17.peg | -
5-Nucleotidase (AMP) | AMP + H2O → Adenosine + phosphate | cytosol | 3.1.3.5 | SAQG_RS12040 | -
Purine-Nucleoside Phosphorylase (Adenosine) | Adenosine + phosphate ⇌ Adenine + alpha-D-Ribose 1-phosphate | cytosol | 2.4.2.1 | SAQG_RS17730 or SAQG_RS14505 | -
Purine-Nucleoside Phosphorylase (Xanthosine) | phosphate + xanthosine ⇌ alpha-D-Ribose 1-phosphate + Xanthine | cytosol | 2.4.2.-, 2.4.2.1 | SAQG_RS17730 or SAQG_RS14505 | -
Ribonucleoside-Diphosphate Reductase (ADP) | ADP + Reduced thioredoxin → dADP + H2O + Oxidized thioredoxin | cytosol | 1.17.4.1 | SAQG_RS07075 and SAQG_RS07080 and SAQG_RS07070 | -
adenylate kinase (dATP) | AMP + dATP ⇌ ADP + dADP | cytosol | - | 553601.3.452_17.peg | -
guanylate kinase (GMPdATP) | dATP + GMP ⇌ dADP + GDP | cytosol | 2.7.4.8 | SAQG_RS11005 | -
Nucleoside-Diphosphate Kinase (ATP:dADP) | ATP + dADP ⇌ ADP + dATP | cytosol | 2.7.4.6 | SAQG_RS12930 | -
ATP:AMP Phosphotransferase Ec:2.7.4.11 | ATP + dAMP(2-) ⇌ ADP + dADP | cytosol | 2.7.4.11 | SAQG_RS07720 | -
Ribonucleoside-Diphosphate Reductase (GDP) | GDP + Reduced thioredoxin → dGDP + H2O + Oxidized thioredoxin | cytosol | 1.17.4.1 | SAQG_RS07075 and SAQG_RS07080 and SAQG_RS07070 | -
adenylate kinase (dGTP) | AMP + dGTP ⇌ ADP + dGDP | cytosol | - | 553601.3.452_17.peg | -
Deoxyguanylate Kinase (dGMP:ATP) | ATP + dGMP ⇌ ADP + dGDP | cytosol | 2.7.4.12, 2.7.4.13, 2.7.4.8 | SAQG_RS11005 | -
Nucleoside-Diphosphate Kinase (ATP:dGDP) | ATP + dGDP ⇌ ADP + dGTP | cytosol | 2.7.4.6 | SAQG_RS12930 | -
Ribonucleoside-Diphosphate Reductase (UDP) | Reduced thioredoxin + UDP → dUDP + H2O + Oxidized thioredoxin | cytosol | 1.17.4.1 | SAQG_RS07075 and SAQG_RS07080 and SAQG_RS07070 | -
ribonucleoside-triphosphate reductase (ATP) | ATP + Reduced thioredoxin → dATP + H2O + Oxidized thioredoxin | cytosol | 1.17.4.2 | SAQG_RS09255 | -
ribonucleoside-triphosphate reductase (GTP) | GTP + Reduced thioredoxin → dGTP + H2O + Oxidized thioredoxin | cytosol | 1.17.4.2 | SAQG_RS09255 | -
Thymidine Kinase (ATP:Thymidine) | ATP + Thymidine → ADP + dTMP + H+ | cytosol | 2.7.1.145, 2.7.1.21 | SAQG_RS17165 | -
uridylate kinase (UMP) | ATP + UMP → ADP + UDP | cytosol | 2.7.4.22 | - | -
Adenylosuccinate Synthase | L-aspartate + GTP + IMP → N6-(1,2-Dicarboxyethyl)-AMP + GDP + 2 H+ + phosphate | cytosol | 6.3.4.4 | 553601.3.1339.peg | -
ITPcytidine 5-phosphotransferase | Cytidine + ITP(3-) → CMP + H+ + IDP(3-) | cytosol | 2.7.4.14 | SAQG_RS12980 | -
Nucleoside-Diphosphate Kinase (ATP:IDP) | ATP + IDP(3-) ⇌ ADP + ITP(3-) | cytosol | 2.7.4.6 | SAQG_RS12930 | -
Deoxyadenosine Kinase | ATP + 2-deoxyadenosine → ADP + dAMP(2-) + H+ | cytosol | 2.7.1.145, 2.7.1.74, 2.7.1.76 | (SAQG_RS16540 or SAQG_RS16545) and (SAQG_RS16545 or SAQG_RS16540) | -
5-Nucleotidase (dAMP) | dAMP(2-) + H2O → 2-deoxyadenosine + phosphate | cytosol | 3.1.3.5, 3.1.3.89 | SAQG_RS12040 | -
Guanylate Kinase (GMP:ATP) | ATP + GMP ⇌ ADP + GDP | cytosol | 2.7.4.8 | SAQG_RS11005 | -
GMP Reductase | GMP + 2 H+ + NADPH → IMP + NADP+ + Ammonium | cytosol | 1.7.1.7 | 553601.3.2542.peg | -
IMP Dehydrogenase | H2O + IMP + NAD+ → H+ + NADH + Xanthosine 5-phosphate | cytosol | 1.1.1.205 | 553601.3.1049_19.peg | -
GMP Synthase | ATP + L-glutamine + H2O + Xanthosine 5-phosphate → AMP + L-glutamate + GMP + 2 H+ + Diphosphate | cytosol | 6.3.5.2 | 553601.3.1048_17.peg | -
5-Nucleotidase (GMP) | GMP + H2O → Guanosine + phosphate | cytosol | 3.1.3.5 | SAQG_RS12040 | -
Guanosine ribohydrolase | Guanosine + H2O → Guanine + D-ribose | cytosol | 3.2.2.1 | SAQG_RS06070 | -
5-Nucleotidase (XMP) | H2O + Xanthosine 5-phosphate → phosphate + xanthosine | cytosol | 3.1.3.5 | SAQG_RS12040 | -
Xanthosine hydrolase | H2O + xanthosine → D-ribose + Xanthine | cytosol | 3.2.2.8 | SAQG_RS06070 | -
5-Nucleotidase (dGMP) | dGMP + H2O → Deoxyguanosine + phosphate | cytosol | 3.1.3.5, 3.1.3.89 | SAQG_RS12040 | -
ATP:Deoxyguanosine 5-Phosphotransferase | ATP + Deoxyguanosine → ADP + dGMP + H+ | cytosol | 2.7.1.113 | (SAQG_RS16540 or SAQG_RS16545) and (SAQG_RS16540 or SAQG_RS16545) | -

Genes: SAQG_RS05590, SAQG_RS09790, 553601.3.452_17.peg, SAQG_RS07720, SAQG_RS09690, SAQG_RS16830, 553601.3.1339.peg, SAQG_RS17205, SAQG_RS13940, SAQG_RS12980, SAQG_RS16540, SAQG_RS16545, SAQG_RS11005, SAQG_RS0105180, SAQG_RS17165, SAQG_RS17730, SAQG_RS14505, SAQG_RS17250, 553601.3.2542.peg, 553601.3.1048_17.peg, SAQG_RS06070, 553601.3.1049_19.peg, SAQG_RS12930, 553601.3.1524_16.peg, SAQG_RS12040, SAQG_RS07075, SAQG_RS07080, SAQG_RS07070, SAQG_RS09255, 553601.3.1481_20.peg

Subsystem: Nucleotide interconversion